Peptidoglycan biosynthesis in Bacillus altitudinis
Subsystem of 293387.0 (lanl/friendlyNets), a genome-scale metabolic model of Bacillus altitudinis. It holds 7 reactions and 5 genes.
The model file names no subsystems; reactions are grouped by the subsystem or pathway that their identifiers have in BiGG, VMH, KEGG or MetaCyc, so a group may be only a fragment of its pathway.

reaction | equation | compartment | EC | gene rule | PMID
UDP-N-acetylmuramoyl-L-alanyl-D-glutamyl-L-lysine:alanyl-D-alanine | Ala-Ala + UDP-N-acetylmuramoyl-L-alanyl-gamma-D-glutamyl-L-lysine + ATP -> ADP + Phosphate + H+ + UDPMurAc(oyl-L-Ala-D-gamma-Glu-L-Lys-D-Ala-D-Ala) | cytosol | 6.3.2.10 | WP_144610489.1 | -
UDPMurAc(oyl-L-Ala-D-gamma-Glu-L-Lys-D-Ala-D-Ala):undecaprenyl-phosphate phospho-N-acetylmuramoyl-pentapeptide-transferase | Undecaprenylphosphate + UDPMurAc(oyl-L-Ala-D-gamma-Glu-L-Lys-D-Ala-D-Ala) <-> MurAc(oyl-L-Ala-D-gamma-Glu-L-Lys-D-Ala-D-Ala)-diphospho- undecaprenol + UMP | cytosol | 2.7.8.13 | mraY | -
UDP-N-acetylmuramoyl-L-alanyl-gamma-D-glutamyl-meso-2,6-diaminopimeloyl-D-alanyl-D-alanine:undecaprenyl-phosphate phospho-N-acetylmuramoyl-pentapeptide-transferase | UDP-N-acetylmuramoyl-L-alanyl-D-glutamyl-6-carboxy-L-lysyl-D-alanyl- D-alanine + Undecaprenylphosphate <-> UMP + Undecaprenyl-diphospho-N-acetylmuramoyl-L-alanyl-D-glutamyl-meso-2-6-diaminopimeloyl-D-alanyl-D-alanine | cytosol | 2.7.8.13 | mraY | -
UDP-N-acetyl-D-glucosamine:undecaprenyl-diphospho-N-acetylmuramoyl-L-alanyl-gamma-D-glutamyl-meso-2,6-diaminopimeloyl-D-alanyl-D-alanine 4-beta-N-acetylglucosaminlytransferase | UDP-N-acetylglucosamine + Undecaprenyl-diphospho-N-acetylmuramoyl-L-alanyl-D-glutamyl-meso-2-6-diaminopimeloyl-D-alanyl-D-alanine <-> UDP + Undecaprenyl-diphospho-N-acetylmuramoyl--N-acetylglucosamine-L-ala-D-glu-meso-2-6-diaminopimeloyl-D-ala-D-ala | cytosol | 2.4.1.227 | WP_017359363.1 | -
UDP-N-acetyl-D-glucosamine:N-acetyl-alpha-D-muramyl(oyl-L-Ala-gamma-D-Glu-L-Lys-D-Ala-D-Ala)-diphosphoundecaprenol 4-beta-N-acetylglucosaminlytransferase | UDP-N-acetylglucosamine + MurAc(oyl-L-Ala-D-gamma-Glu-L-Lys-D-Ala-D-Ala)-diphospho- undecaprenol <-> UDP + Undecaprenyl-diphospho-N-acetylmuramoyl-(N-acetylglucosamine)-L-alanyl-gamma-D-glutamyl-L-lysyl-D-alanyl-D-alanine | cytosol | 2.4.1.227 | WP_017359363.1 | -
Undecaprenyl-diphospho-N-acetylmuramoyl-(N-acetylglucosamine)-L-alanyl-gamma-D-glutamyl-L-lysyl-D-alanyl-D-alanine:ammonia ligase (ADP-forming) | Undecaprenyl-diphospho-N-acetylmuramoyl-(N-acetylglucosamine)-L-alanyl-gamma-D-glutamyl-L-lysyl-D-alanyl-D-alanine + ATP + NH3 -> Undecaprenyl-diphospho-N-acetylmuramoyl-(N-acetylglucosamine)-L-alanyl-D-isoglutaminyl-L-lysyl-D-alanyl-D-alanine + ADP + Phosphate + H+ | cytosol | 6.3.5.- | glnA | -
Undecaprenyl-diphosphate phosphohydrolase | H2O + Bactoprenyl diphosphate -> Phosphate + 2 H+ + Undecaprenylphosphate | cytosol | 3.6.1.27 | ID12_RS00280 | -

Genes: WP_017359363.1, mraY, glnA, WP_144610489.1, ID12_RS00280